One subsystem of Generated from BioCyc Pathway/Genome Database (ErlonMendes/Engenharia-Quimica-MATLAB), a genome-scale metabolic model of Clostridium acetobutylicum ATCC 824: 3 reactions and 3 genes.

1. RXN-9987, EC 3.2.1.183
   UDP-N-acetyl-alpha-D-glucosamine + H2O → N-acetyl-alpha-D-mannosamine + UDP + H+  (CCO-CYTOSOL)
   Genes: (CA_C2874) or (CA_C3064)

2. N-ACETYLNEURAMINATE-SYNTHASE-RXN-PHOSPHO-ENOL-PYRUVATE/CPD-13462/WATER//CPD0-1123/Pi.52., EC 2.5.1.56
   phosphoenolpyruvate + N-acetyl-alpha-D-mannosamine + H2O → N-acetyl-beta-neuraminate + phosphate  (CCO-CYTOSOL)
   Genes: CA_C2187

3. CTP:N-acylneuraminate cytidylyltransferase, EC 2.7.7.43
   N-acetyl-beta-neuraminate + CTP → CMP-N-acetyl-beta-neuraminate + diphosphate  (CCO-CYTOSOL)

Genes: CA_C2187, CA_C2874, CA_C3064

Subsystem: CMP-N-acetylneuraminate biosynthesis II (bacteria)